Fatty acid biosynthesis in Saccharothrix espanaensis (strain ATCC 51144 / DSM 44229 / JCM 9112 / NBRC 15066 / NRRL 15764)
Subsystem of Path2Models BMID000000142616, a genome-scale metabolic model of Saccharothrix espanaensis (strain ATCC 51144 / DSM 44229 / JCM 9112 / NBRC 15066 / NRRL 15764). It holds 44 reactions and 34 genes.
The model assigns no subsystems; reactions are grouped by the KEGG pathway of their KEGG reaction, so a group may be only a fragment of its pathway. Arrows are two-way because the pipeline did not curate directions.

- H(+) + NADH(2-) + (2E)-Octadecenoyl-[acp] <-> Octadecanoyl-[acyl-carrier protein] + NAD(+) in the intracellular. R07765 (EC 1.3.1.93), encoded by BN6_31210. KEGG R07765.
- Oleoyl-[acyl-carrier protein] + 2 H2O + an oxidized electron acceptor <-> Octadecanoyl-[acyl-carrier protein] + AH2 + dioxygen in the intracellular. Acyl-[acyl-carrier-protein],hydrogen-donor:oxygen oxidoreductase (EC 1.14.19.2), encoded by BN6_07180 or BN6_58230. KEGG R03370.
- H(+) + NADH(2-) + trans-Hexadec-2-enoyl-[acp] <-> NAD(+) + palmitoyl-[acyl-carrier protein] in the intracellular. Hexadecanoyl-[acyl-carrier protein]:malonyl-CoA C-acyltransferase(decarboxylating, oxoacyl- and enoyl-reducing) (EC 1.3.1.9, 2.3.1.86), encoded by BN6_31210. KEGG R04969.
- CO(2) + 3-Oxostearoyl-[acp] + holo-[acyl-carrier protein] <-> carboxyacetyl-[acyl-carrier protein] + palmitoyl-[acyl-carrier protein] in the intracellular. R07762 (EC 2.3.1.179, 2.3.1.199, 2.3.1.41), encoded by BN6_15720 or BN6_32240 or BN6_33460. KEGG R07762.
- H(+) + trans-Hexadec-2-enoyl-[acp] + NADPH <-> NADP(+) + palmitoyl-[acyl-carrier protein] in the intracellular. Hexadecanoyl-[acyl-carrier protein:malonyl-CoA C-acyltransferase(decarboxylating, oxoacyl- and enoyl-reducing and thioester-hydrolysing) (EC 1.3.1.10, 2.3.1.85), encoded by BN6_31210. KEGG R04970.
- H(+) + 3-Oxostearoyl-[acp] + NADPH <-> 3-Hydroxyoctadecanoyl-[acp] + NADP(+) in the intracellular. R07763 (EC 1.1.1.100), encoded by BN6_01460 or BN6_19360 or BN6_31200 or BN6_32300 or BN6_61160 or BN6_69910 or BN6_71610 or BN6_83720. KEGG R07763.
- H2O + (2E)-Octadecenoyl-[acp] <-> 3-Hydroxyoctadecanoyl-[acp] in the intracellular. R07764 (EC 4.2.1.134), encoded by BN6_32280 or BN6_32290. KEGG R07764.
- H(+) + 3-oxopalmitoyl-[acyl-carrier protein] + NADPH <-> (3R)-3-Hydroxypalmitoyl-[acyl-carrier protein] + NADP(+) in the intracellular. (3R)-3-Hydroxypalmitoyl-[acyl-carrier-protein]:NADP+ oxidoreductase (EC 1.1.1.100, 2.3.1.85, 2.3.1.86), encoded by BN6_01460 or BN6_19360 or BN6_31200 or BN6_32300 or BN6_61160 or BN6_69910 or BN6_71610 or BN6_83720. KEGG R04543.
- H2O + trans-Hexadec-2-enoyl-[acp] <-> (3R)-3-Hydroxypalmitoyl-[acyl-carrier protein] in the intracellular. (3R)-3-Hydroxypalmitoyl-[acyl-carrier-protein] hydro-lyase (EC 2.3.1.85, 2.3.1.86, 4.2.1.59, 4.2.1.61), encoded by BN6_32280 or BN6_32290. KEGG R04544.
- H(+) + 3-Oxotetradecanoyl-[acp] + NADPH <-> (3R)-3-Hydroxytetradecanoyl-[acyl-carrier protein] + NADP(+) in the intracellular. (3R)-3-Hydroxytetradecanoyl-[acyl-carrier-protein]:NADP+ oxidoreductase (EC 1.1.1.100, 2.3.1.85, 2.3.1.86), encoded by BN6_01460 or BN6_19360 or BN6_31200 or BN6_32300 or BN6_61160 or BN6_69910 or BN6_71610 or BN6_83720. KEGG R04566.
- H2O + trans-Tetradec-2-enoyl-[acp] <-> (3R)-3-Hydroxytetradecanoyl-[acyl-carrier protein] in the intracellular. (3R)-3-Hydroxypalmitoyl-[acyl-carrier-protein] hydro-lyase (EC 2.3.1.85, 2.3.1.86, 4.2.1.59, 4.2.1.61), encoded by BN6_32280 or BN6_32290. KEGG R04568.
- H(+) + 3-Oxododecanoyl-[acp] + NADPH <-> (R)-3-Hydroxydodecanoyl-[acp] + NADP(+) in the intracellular. (3R)-3-Hydroxydodecanoyl-[acyl-carrier-protein]:NADP+ oxidoreductase (EC 1.1.1.100, 2.3.1.85, 2.3.1.86), encoded by BN6_01460 or BN6_19360 or BN6_31200 or BN6_32300 or BN6_61160 or BN6_69910 or BN6_71610 or BN6_83720. KEGG R04964.
- H2O + trans-Dodec-2-enoyl-[acp] <-> (R)-3-Hydroxydodecanoyl-[acp] in the intracellular. (3R)-3-Hydroxybutanoyl-[acyl-carrier-protein] hydro-lyase (EC 2.3.1.85, 2.3.1.86, 4.2.1.58, 4.2.1.59, 4.2.1.60, 4.2.1.61), encoded by BN6_32280 or BN6_32290. KEGG R04965.
- H(+) + 3-Oxodecanoyl-[acp] + NADPH <-> (3R)-3-Hydroxydecanoyl-[acyl-carrier protein] + NADP(+) in the intracellular. (3R)-3-Hydroxydecanoyl-[acyl-carrier-protein]:NADP+ oxidoreductase (EC 1.1.1.100, 2.3.1.85, 2.3.1.86), encoded by BN6_01460 or BN6_19360 or BN6_31200 or BN6_32300 or BN6_61160 or BN6_69910 or BN6_71610 or BN6_83720. KEGG R04534.
- H2O + trans-Dec-2-enoyl-[acp] <-> (3R)-3-Hydroxydecanoyl-[acyl-carrier protein] in the intracellular. (3R)-3-Hydroxybutanoyl-[acyl-carrier-protein] hydro-lyase (EC 2.3.1.85, 2.3.1.86, 4.2.1.58, 4.2.1.59, 4.2.1.60, 4.2.1.61), encoded by BN6_32280 or BN6_32290. KEGG R04535.
- H(+) + 3-Oxooctanoyl-[acp] + NADPH <-> (3R)-3-Hydroxyoctanoyl-[acyl-carrier protein] + NADP(+) in the intracellular. (3R)-3-Hydroxyoctanoyl-[acyl-carrier-protein]:NADP+ oxidoreductase (EC 1.1.1.100, 2.3.1.85, 2.3.1.86), encoded by BN6_01460 or BN6_19360 or BN6_31200 or BN6_32300 or BN6_61160 or BN6_69910 or BN6_71610 or BN6_83720. KEGG R04536.
- H2O + trans-Oct-2-enoyl-[acp] <-> (3R)-3-Hydroxyoctanoyl-[acyl-carrier protein] in the intracellular. (3R)-3-Hydroxybutanoyl-[acyl-carrier-protein] hydro-lyase (EC 2.3.1.85, 2.3.1.86, 4.2.1.58, 4.2.1.59, 4.2.1.61), encoded by BN6_32280 or BN6_32290. KEGG R04537.
- H(+) + 3-Oxohexanoyl-[acp] + NADPH <-> (R)-3-Hydroxyhexanoyl-[acp] + NADP(+) in the intracellular. (3R)-3-Hydroxyhexanoyl-[acyl-carrier-protein]:NADP+ oxidoreductase (EC 1.1.1.100, 2.3.1.85, 2.3.1.86), encoded by BN6_01460 or BN6_19360 or BN6_31200 or BN6_32300 or BN6_61160 or BN6_69910 or BN6_71610 or BN6_83720. KEGG R04953.
- H2O + trans-Hex-2-enoyl-[acp] <-> (R)-3-Hydroxyhexanoyl-[acp] in the intracellular. (3R)-3-Hydroxybutanoyl-[acyl-carrier-protein] hydro-lyase (EC 2.3.1.85, 2.3.1.86, 4.2.1.58, 4.2.1.59), encoded by BN6_32280 or BN6_32290. KEGG R04954.
- H(+) + acetoacetyl-[acyl-carrier protein] + NADPH <-> NADP(+) + (3R)-3-Hydroxybutanoyl-[acyl-carrier protein] in the intracellular. (3R)-3-Hydroxybutanoyl-[acyl-carrier protein]:NADP+ oxidoreductase (EC 1.1.1.100, 2.3.1.85, 2.3.1.86), encoded by BN6_01460 or BN6_19360 or BN6_31200 or BN6_32300 or BN6_61160 or BN6_69910 or BN6_71610 or BN6_83720. KEGG R04533.
- H2O + But-2-enoyl-[acyl-carrier protein] <-> (3R)-3-Hydroxybutanoyl-[acyl-carrier protein] in the intracellular. (3R)-3-Hydroxybutanoyl-[acyl-carrier-protein] hydro-lyase (EC 4.2.1.58, 4.2.1.59), encoded by BN6_32280 or BN6_32290. KEGG R04428.
- H(+) + trans-Tetradec-2-enoyl-[acp] + NADPH <-> NADP(+) + myristoyl-[acyl-carrier protein] in the intracellular. Tetradecanoyl-[acyl-carrier protein]:malonyl-CoA C-acyltransferase(decarboxylating, oxoacyl- and enoyl-reducing and thioester-hydrolysing) (EC 1.3.1.10, 2.3.1.85), encoded by BN6_31210. KEGG R04967.
- CO(2) + 3-oxopalmitoyl-[acyl-carrier protein] + holo-[acyl-carrier protein] <-> carboxyacetyl-[acyl-carrier protein] + myristoyl-[acyl-carrier protein] in the intracellular. Tetradecanoyl-[acyl-carrier protein]:malonyl-[acyl-carrier-protein] C-acyltransferase (decarboxylating) (EC 2.3.1.179, 2.3.1.180, 2.3.1.41, 2.3.1.85, 2.3.1.86), encoded by BN6_15720 or BN6_32240 or BN6_33460. KEGG R04968.
- acetyl-[acyl-carrier protein] + carboxyacetyl-[acyl-carrier protein] <-> acetoacetyl-[acyl-carrier protein] + CO(2) + holo-[acyl-carrier protein] in the intracellular. Acyl-[acyl-carrier-protein]:malonyl-[acyl-carrier-protein] C-acyltransferase (decarboxylating) (EC 2.3.1.179, 2.3.1.180, 2.3.1.41, 2.3.1.85, 2.3.1.86), encoded by BN6_15740 or BN6_21200 or BN6_21210 or BN6_32360 or BN6_35430 or BN6_35480 or BN6_38340 or BN6_15720 or BN6_32240 or BN6_33460. KEGG R04355.
- CoA + acetyl-[acyl-carrier protein] <-> acetyl-CoA(4-) + holo-[acyl-carrier protein] in the intracellular. acetyl-CoA:[acyl-carrier-protein] S-acetyltransferase (EC 2.3.1.179, 2.3.1.180, 2.3.1.38, 2.3.1.41, 2.3.1.85, 2.3.1.86), encoded by BN6_15740 or BN6_21200 or BN6_21210 or BN6_32360 or BN6_35430 or BN6_35480 or BN6_38340. KEGG R01624.
- CO(2) + 3-Oxotetradecanoyl-[acp] + holo-[acyl-carrier protein] <-> carboxyacetyl-[acyl-carrier protein] + a dodecanoyl-[acp] in the intracellular. dodecanoyl-[acyl-carrier-protein]:malonyl-[acyl-carrier-protein] C-acyltransferase (decarboxylating) (EC 2.3.1.179, 2.3.1.180, 2.3.1.41, 2.3.1.85, 2.3.1.86), encoded by BN6_15720 or BN6_32240 or BN6_33460. KEGG R04726.
- H(+) + NADH(2-) + trans-Dodec-2-enoyl-[acp] <-> a dodecanoyl-[acp] + NAD(+) in the intracellular. Dodecanoyl-[acyl-carrier protein]:malonyl-CoA C-acyltransferase(decarboxylating, oxoacyl- and enoyl-reducing) (EC 1.3.1.9, 2.3.1.86), encoded by BN6_31210. KEGG R04724.
- H(+) + trans-Dodec-2-enoyl-[acp] + NADPH <-> NADP(+) + a dodecanoyl-[acp] in the intracellular. Dodecanoyl-[acyl-carrier protein]: malonyl-CoA C-acyltransferase(decarboxylating, oxoacyl- and enoyl-reducing and thioester-hydrolysing) (EC 1.3.1.10, 2.3.1.85), encoded by BN6_31210. KEGG R04725.
- H(+) + trans-Dec-2-enoyl-[acp] + NADPH <-> decanoyl-[acyl-carrier protein] + NADP(+) in the intracellular. Decanoyl-[acyl-carrier protein]:malonyl-CoA C-acyltransferase(decarboxylating, oxoacyl- and enoyl-reducing and thioester-hydrolysing) (EC 1.3.1.10, 2.3.1.85), encoded by BN6_31210. KEGG R04962.
- CO(2) + 3-Oxododecanoyl-[acp] + holo-[acyl-carrier protein] <-> decanoyl-[acyl-carrier protein] + carboxyacetyl-[acyl-carrier protein] in the intracellular. Decanoyl-[acyl-carrier protein]:malonyl-[acyl-carrier-protein] C-acyltransferase (decarboxylating) (EC 2.3.1.179, 2.3.1.180, 2.3.1.41, 2.3.1.85, 2.3.1.86), encoded by BN6_15720 or BN6_32240 or BN6_33460. KEGG R04963.
- H(+) + NADH(2-) + trans-Dec-2-enoyl-[acp] <-> decanoyl-[acyl-carrier protein] + NAD(+) in the intracellular. Decanoyl-[acyl-carrier protein]:malonyl-CoA C-acyltransferase(decarboxylating, oxoacyl- and enoyl-reducing) (EC 1.3.1.9, 2.3.1.86), encoded by BN6_31210. KEGG R04961.
- H(+) + NADH(2-) + trans-Tetradec-2-enoyl-[acp] <-> myristoyl-[acyl-carrier protein] + NAD(+) in the intracellular. Tetradecanoyl-[acyl-carrier protein]:malonyl-CoA C-acyltransferase(decarboxylating, oxoacyl- and enoyl-reducing) (EC 1.3.1.9, 2.3.1.86), encoded by BN6_31210. KEGG R04966.
- H(+) + NADH(2-) + trans-Oct-2-enoyl-[acp] <-> NAD(+) + octanoyl-[acyl-carrier protein] in the intracellular. Octanoyl-[acyl-carrier protein]:malonyl-CoA C-acyltransferase(decarboxylating, oxoacyl- and enoyl-reducing) (EC 1.3.1.9, 2.3.1.86), encoded by BN6_31210. KEGG R04958.
- H(+) + NADH(2-) + trans-Hex-2-enoyl-[acp] <-> Hexanoyl-[acp] + NAD(+) in the intracellular. Hexanoyl-[acyl-carrier protein]:malonyl-CoA C-acyltransferase(decarboxylating, oxoacyl- and enoyl-reducing) (EC 1.3.1.9, 2.3.1.86), encoded by BN6_31210. KEGG R04955.
- CO(2) + 3-Oxooctanoyl-[acp] + holo-[acyl-carrier protein] <-> carboxyacetyl-[acyl-carrier protein] + Hexanoyl-[acp] in the intracellular. hexanoyl-[acyl-carrier protein]:malonyl-[acyl-carrier-protein] C-acyltransferase (decarboxylating) (EC 2.3.1.179, 2.3.1.180, 2.3.1.41, 2.3.1.85, 2.3.1.86), encoded by BN6_15720 or BN6_32240 or BN6_33460. KEGG R04957.
- H(+) + trans-Hex-2-enoyl-[acp] + NADPH <-> Hexanoyl-[acp] + NADP(+) in the intracellular. Hexanoyl-[acyl-carrier protein]:oxoacyl- and enoyl-reducing and thioester-hydrolysing) (EC 1.3.1.10, 2.3.1.85), encoded by BN6_31210. KEGG R04956.
- H(+) + trans-Oct-2-enoyl-[acp] + NADPH <-> NADP(+) + octanoyl-[acyl-carrier protein] in the intracellular. Octanoyl-[acyl-carrier protein]:malonyl-CoA C-acyltransferase(decarboxylating, oxoacyl- and enoyl-reducing and thioester-hydrolysing) (EC 1.3.1.10, 2.3.1.85), encoded by BN6_31210. KEGG R04959.
- H(+) + But-2-enoyl-[acyl-carrier protein] + NADPH <-> Butyryl-[acp] + NADP(+) in the intracellular. Butyryl-[acyl-carrier protein]:malonyl-CoA C-acyltransferase(decarboxylating, oxoacyl- and enoyl-reducing and thioester-hydrolysing) (EC 1.3.1.10), encoded by BN6_31210. KEGG R04430.
- CO(2) + 3-Oxohexanoyl-[acp] + holo-[acyl-carrier protein] <-> carboxyacetyl-[acyl-carrier protein] + Butyryl-[acp] in the intracellular. butyryl-[acyl-carrier protein]:malonyl-[acyl-carrier-protein] C-acyltransferase (decarboxylating) (EC 2.3.1.179, 2.3.1.180, 2.3.1.41, 2.3.1.85, 2.3.1.86), encoded by BN6_15720 or BN6_32240 or BN6_33460. KEGG R04952.
- H(+) + NADH(2-) + But-2-enoyl-[acyl-carrier protein] <-> Butyryl-[acp] + NAD(+) in the intracellular. Butyryl-[acyl-carrier protein]:malonyl-CoA C-acyltransferase(decarboxylating, oxoacyl- and enoyl-reducing) (EC 1.3.1.9, 2.3.1.86), encoded by BN6_31210. KEGG R04429.
- CO(2) + 3-Oxodecanoyl-[acp] + holo-[acyl-carrier protein] <-> carboxyacetyl-[acyl-carrier protein] + octanoyl-[acyl-carrier protein] in the intracellular. Octanoyl-[acyl-carrier protein]:malonyl-[acyl-carrier-protein] C-acyltransferase (decarboxylating) (EC 2.3.1.179, 2.3.1.180, 2.3.1.41, 2.3.1.85, 2.3.1.86), encoded by BN6_15720 or BN6_32240 or BN6_33460. KEGG R04960.
- CoA + carboxyacetyl-[acyl-carrier protein] <-> malonyl-CoA(5-) + holo-[acyl-carrier protein] in the intracellular. Malonyl-CoA:[acyl-carrier-protein] S-malonyltransferase (EC 2.3.1.0, 2.3.1.39, 2.3.1.85, 2.3.1.86), encoded by BN6_15750. KEGG R01626.
- H(+) + malonyl-CoA(5-) + ADP + phosphate <-> acetyl-CoA(4-) + ATP + bicarbonate in the intracellular. Acetyl-CoA:carbon-dioxide ligase (ADP-forming) (EC 6.4.1.2), encoded by BN6_48350 or BN6_54840 or BN6_74950 or BN6_76770. KEGG R00742.
- diphosphate(3-) + AMP + palmitoyl-CoA <-> palmitate + CoA + ATP in the intracellular. Palmitate:CoA ligase (AMP-forming) (EC 6.2.1.12, 6.2.1.3), encoded by BN6_16370 or BN6_21300 or BN6_39980 or BN6_48510 or BN6_63840 or BN6_80900. KEGG R01280.